Purine metabolism - Helicobacter pylori 51
KEGG pathway hpd00230
Organism: Helicobacter pylori 51 (Prokaryotes > Bacteria > Campylobacterota > Helicobacter)
Derived from the reference map by orthology, which does not show that the pathway is active here.
Class: Metabolism > Nucleotide metabolism

## Guanine ribonucleotide biosynthesis, IMP => GDP,GTP (module M00050, complete in this genome)
Step 1: IMP => Xanthosine 5'-phosphate. IMP + NAD+ + H2O <=> Xanthosine 5'-phosphate + NADH + H+ (R01130, EC 1.1.1.205). Catalysed by IMP dehydrogenase: guaB (KHP_0498).
Step 2: Xanthosine 5'-phosphate => GMP. ATP + Xanthosine 5'-phosphate + Ammonia <=> AMP + Diphosphate + GMP (R01230, EC 6.3.5.2). Catalysed by GMP synthase (glutamine-hydrolysing): guaA (KHP_0947). Alternatively: ATP + Xanthosine 5'-phosphate + L-Glutamine + H2O <=> AMP + Diphosphate + GMP + L-Glutamate (R01231, EC 6.3.5.2). Catalysed by GMP synthase (glutamine-hydrolysing): guaA.
Step 3: GMP <=> GDP. ATP + GMP <=> ADP + GDP (R00332, EC 2.7.4.8). Catalysed by guanylate kinase: gmk (KHP_0314).
Step 4: GDP <=> GTP. ATP + GDP <=> ADP + GTP (R00330, EC 2.7.4.6). Catalysed by nucleoside-diphosphate kinase: ndk (KHP_0197).

## Adenine ribonucleotide biosynthesis, IMP => ADP,ATP (module M00049, complete in this genome)
Step 1: IMP => N6-(1,2-Dicarboxyethyl)-AMP. GTP + IMP + L-Aspartate <=> GDP + Orthophosphate + N6-(1,2-Dicarboxyethyl)-AMP (R01135, EC 6.3.4.4). Catalysed by adenylosuccinate synthase: purA (KHP_0253).
Step 2: N6-(1,2-Dicarboxyethyl)-AMP => AMP. N6-(1,2-Dicarboxyethyl)-AMP <=> Fumarate + AMP (R01083, EC 4.3.2.2). Catalysed by adenylosuccinate lyase: purB (KHP_1013).
Step 3: AMP <=> ADP. ATP + AMP <=> 2 ADP (R00127, EC 2.7.4.3). Catalysed by adenylate kinase: adk (KHP_0702).
Step 4: ADP <=> ATP. ATP + NDP <=> ADP + Nucleoside triphosphate (R00331, EC 2.7.4.6). Catalysed by nucleoside-diphosphate kinase: ndk.

## Deoxyribonucleotide biosynthesis, ADP/GDP/CDP/UDP => dATP/dGTP/dCTP/dUTP (module M00053, complete in this genome)
Step 1: ADP => dADP. dADP + Thioredoxin disulfide + H2O <=> Thioredoxin + ADP (R02017, EC 1.17.4.1). Catalysed by ribonucleoside-diphosphate reductase alpha chain: nrdA (KHP_0645); ribonucleoside-diphosphate reductase beta chain: nrdB (KHP_0991).
Step 2: dADP <=> dATP. ATP + dADP <=> ADP + dATP (R01137, EC 2.7.4.6). Catalysed by nucleoside-diphosphate kinase: ndk.
Step 3: New starting compound: GDP => dGDP. dGDP + Thioredoxin disulfide + H2O <=> GDP + Thioredoxin (R02019, EC 1.17.4.1). Catalysed by ribonucleoside-diphosphate reductase alpha chain: nrdA; ribonucleoside-diphosphate reductase beta chain: nrdB.
Step 4: dGDP <=> dGTP. ATP + dGDP <=> ADP + dGTP (R01857, EC 2.7.4.6). Catalysed by nucleoside-diphosphate kinase: ndk.
Step 5: New starting compound: CDP => dCDP. dCDP + Thioredoxin disulfide + H2O <=> Thioredoxin + CDP (R02024, EC 1.17.4.1). Catalysed by ribonucleoside-diphosphate reductase alpha chain: nrdA; ribonucleoside-diphosphate reductase beta chain: nrdB.
Step 6: dCDP => dCTP. ATP + dCDP <=> ADP + dCTP (R02326, EC 2.7.4.6). Catalysed by nucleoside-diphosphate kinase: ndk.
Step 7: New starting compound: UDP => dUDP. dUDP + Thioredoxin disulfide + H2O <=> Thioredoxin + UDP (R02018, EC 1.17.4.1). Catalysed by ribonucleoside-diphosphate reductase alpha chain: nrdA; ribonucleoside-diphosphate reductase beta chain: nrdB.
Step 8: dUDP => dUTP. ATP + dUDP <=> ADP + dUTP (R02331, EC 2.7.4.6). Catalysed by nucleoside-diphosphate kinase: ndk.

## Guanine ribonucleotide degradation, GMP => Urate (module M00959, partly present)
Step 1: GMP => Guanosine. GMP + H2O <=> Guanosine + Orthophosphate (R01227, EC 3.1.3.5). Catalysed by 5'/3'-nucleotidase: surE (KHP_0868).
Step 2: Guanosine <=> Guanine. Guanosine + Orthophosphate <=> Guanine + alpha-D-Ribose 1-phosphate (R02147, EC 2.4.2.1). Catalysed by purine-nucleoside phosphorylase: deoD (KHP_1075).
Step 3: Guanine => Xanthine. Reaction R01676. No gene is listed for this step.
Step 4: Xanthine => Urate. Reaction R02103 or R02107. No gene is listed for this step.

## Further reactions
5-Phosphoribosylamine => 5'-Phosphoribosylglycinamide. ATP + 5-Phosphoribosylamine + Glycine <=> ADP + Orthophosphate + 5'-Phosphoribosylglycinamide (R04144, EC 6.3.4.13). Catalysed by phosphoribosylamine---glycine ligase: purD (KHP_1114).
1-(5'-Phosphoribosyl)-5-amino-4-(N-succinocarboxamide)-imidazole <=> 1-(5'-Phosphoribosyl)-5-amino-4-imidazolecarboxamide. 1-(5'-Phosphoribosyl)-5-amino-4-(N-succinocarboxamide)-imidazole <=> Fumarate + 1-(5'-Phosphoribosyl)-5-amino-4-imidazolecarboxamide (R04559, EC 4.3.2.2). Catalysed by adenylosuccinate lyase: purB.
IMP => Inosine. IMP + H2O <=> Inosine + Orthophosphate (R01126, EC 3.1.3.5). Catalysed by 5'/3'-nucleotidase: surE.
AMP => Adenosine. AMP + H2O <=> Adenosine + Orthophosphate (R00183, EC 3.1.3.5). Catalysed by 5'/3'-nucleotidase: surE.
Inosine <=> Hypoxanthine. Inosine + Orthophosphate <=> Hypoxanthine + alpha-D-Ribose 1-phosphate (R01863, EC 2.4.2.1). Catalysed by purine-nucleoside phosphorylase: deoD.
D-Ribose 5-phosphate => 5-Phospho-alpha-D-ribose 1-diphosphate. ATP + D-Ribose 5-phosphate <=> AMP + 5-Phospho-alpha-D-ribose 1-diphosphate (R01049, EC 2.7.6.1). Catalysed by ribose-phosphate pyrophosphokinase: prsA (KHP_0584).
1-(5'-Phosphoribosyl)-5-amino-4-imidazolecarboxamide <=> 5-Amino-4-imidazolecarboxyamide. 1-(5'-Phosphoribosyl)-5-amino-4-imidazolecarboxamide + Diphosphate <=> 5-Amino-4-imidazolecarboxyamide + 5-Phospho-alpha-D-ribose 1-diphosphate (R04378, EC 2.4.2.7). Catalysed by adenine phosphoribosyltransferase: apt (KHP_0746).
Adenine <=> Deoxyadenosine. Deoxyadenosine + Orthophosphate <=> Adenine + 2-Deoxy-D-ribose 1-phosphate (R02557, EC 2.4.2.1). Catalysed by purine-nucleoside phosphorylase: deoD.
dAMP <=> dADP. ATP + dAMP <=> ADP + dADP (R01547, EC 2.7.4.3). Catalysed by adenylate kinase: adk.
dAMP <=> Deoxyadenosine. dAMP + H2O <=> Deoxyadenosine + Orthophosphate (R02088, EC 3.1.3.5). Catalysed by 5'/3'-nucleotidase: surE.
Deoxyinosine <=> Hypoxanthine. Deoxyinosine + Orthophosphate <=> Hypoxanthine + 2-Deoxy-D-ribose 1-phosphate (R02748, EC 2.4.2.1). Catalysed by purine-nucleoside phosphorylase: deoD.
AMP <=> Adenine. AMP + Diphosphate <=> Adenine + 5-Phospho-alpha-D-ribose 1-diphosphate (R00190, EC 2.4.2.7). Catalysed by adenine phosphoribosyltransferase: apt.
Adenosine <=> Adenine. Adenosine + Orthophosphate <=> Adenine + alpha-D-Ribose 1-phosphate (R01561, EC 2.4.2.1). Catalysed by purine-nucleoside phosphorylase: deoD.
Xanthine => Xanthosine 5'-phosphate. Xanthosine 5'-phosphate + Diphosphate <=> Xanthine + 5-Phospho-alpha-D-ribose 1-diphosphate (R02142, EC 2.4.2.22). Catalysed by xanthine phosphoribosyltransferase: gpt (KHP_0591).
Xanthosine 5'-phosphate => Xanthosine. Xanthosine 5'-phosphate + H2O <=> Xanthosine + Orthophosphate (R02719, EC 3.1.3.5). Catalysed by 5'/3'-nucleotidase: surE.
Xanthosine <=> Xanthine. Xanthosine + Orthophosphate <=> Xanthine + alpha-D-Ribose 1-phosphate (R02297, EC 2.4.2.1). Catalysed by purine-nucleoside phosphorylase: deoD.
Urea => HCO3- + Ammonia. Urea + 2 H2O <=> HCO3- + 2 Ammonia (R13420, EC 3.5.1.5). Catalysed by urease subunit alpha: ureB (KHP_0075); urease subunit gamma/beta: ureA (KHP_0076).
ADP => P1,P4-Bis(5'-adenosyl)tetraphosphate. ADP + ATP <=> Orthophosphate + P1,P4-Bis(5'-adenosyl)tetraphosphate (R00126, EC 2.7.7.53). Catalysed by ATP adenylyltransferase: KHP_0585.
3',5'-Cyclic AMP => AMP. 3',5'-Cyclic AMP + H2O <=> AMP (R00191, EC 3.1.4.17). Catalysed by 3',5'-cyclic-nucleotide phosphodiesterase: KHP_0393.
GMP => IMP. IMP + Ammonia + NADP+ <=> GMP + NADPH + H+ (R01134, EC 1.7.1.7). Catalysed by GMP reductase: guaC (KHP_0476).
Guanine => GMP. GMP + Diphosphate <=> Guanine + 5-Phospho-alpha-D-ribose 1-diphosphate (R01229, EC 2.4.2.22). Catalysed by xanthine phosphoribosyltransferase: gpt.
dGMP <=> Deoxyguanosine. dGMP + H2O <=> Deoxyguanosine + Orthophosphate (R01968, EC 3.1.3.5). Catalysed by 5'/3'-nucleotidase: surE.
dGMP <=> dGDP. ATP + dGMP <=> ADP + dGDP (R02090, EC 2.7.4.8). Catalysed by guanylate kinase: gmk.
N6-Succino-2-amino-2'-deoxyadenylate => dZMP. N6-Succino-2-amino-2'-deoxyadenylate <=> dZMP + Fumarate (R12851, EC 4.3.2.2). Catalysed by adenylosuccinate lyase: purB.
dZMP => dZDP. dZMP + ATP <=> dZDP + ADP (R12852, EC 2.7.4.8). Catalysed by guanylate kinase: gmk.
dZDP => dZTP. dZDP + ATP <=> dZTP + ADP (R12853, EC 2.7.4.6). Catalysed by nucleoside-diphosphate kinase: ndk.
Deoxyguanosine <=> Guanine. Deoxyguanosine + Orthophosphate <=> Guanine + 2-Deoxy-D-ribose 1-phosphate (R01969, EC 2.4.2.1). Catalysed by purine-nucleoside phosphorylase: deoD.
GTP => Guanosine 3'-diphosphate 5'-triphosphate. ATP + GTP <=> AMP + Guanosine 3'-diphosphate 5'-triphosphate (R00429, EC 2.7.6.5). Catalysed by GTP diphosphokinase / guanosine-3',5'-bis(diphosphate) 3'-diphosphatase: spoT (KHP_0552).
Guanosine 3'-diphosphate 5'-triphosphate <=> Guanosine 3',5'-bis(diphosphate). Guanosine 3'-diphosphate 5'-triphosphate + H2O <=> Guanosine 3',5'-bis(diphosphate) + Orthophosphate (R03409, EC 3.6.1.11, 3.6.1.40). Catalysed by exopolyphosphatase / guanosine-5'-triphosphate,3'-diphosphate pyrophosphatase: gppA (KHP_0276).
Guanosine 3',5'-bis(diphosphate) <=> GDP. Guanosine 3',5'-bis(diphosphate) + H2O <=> GDP + Diphosphate (R00336, EC 3.1.7.2). Catalysed by GTP diphosphokinase / guanosine-3',5'-bis(diphosphate) 3'-diphosphatase: spoT.
3',5'-Cyclic GMP => GMP. 3',5'-Cyclic GMP + H2O <=> GMP (R01234, EC 3.1.4.17). Catalysed by 3',5'-cyclic-nucleotide phosphodiesterase: KHP_0393.
IDP <=> ITP. ATP + IDP <=> ADP + ITP (R00722, EC 2.7.4.6). Catalysed by nucleoside-diphosphate kinase: ndk.
alpha-D-Ribose 1-phosphate <=> D-Ribose 5-phosphate (R01057, EC 5.4.2.2, 5.4.2.7). Catalysed by phosphopentomutase: deoB (KHP_1076); phosphomannomutase / phosphoglucomutase: manB (KHP_1171).
dIDP <=> dITP. ATP + dIDP <=> ADP + dITP (R03530, EC 2.7.4.6). Catalysed by nucleoside-diphosphate kinase: ndk.
2',3'-Cyclic AMP => 3'-AMP. 2',3'-Cyclic AMP + H2O <=> 3'-AMP (R03537, EC 3.1.4.16). Catalysed by 2',3'-cyclic-nucleotide 2'-phosphodiesterase / 3'-nucleotidase: cpdB (KHP_0107).
3'-AMP => Adenosine. 3'-AMP + H2O <=> Adenosine + Orthophosphate (R01562, EC 3.1.3.6). Catalysed by 2',3'-cyclic-nucleotide 2'-phosphodiesterase / 3'-nucleotidase: cpdB; 5'/3'-nucleotidase: surE.
2',3'-Cyclic GMP => Guanosine 3'-phosphate. 2',3'-Cyclic GMP + H2O <=> Guanosine 3'-phosphate (R05135, EC 3.1.4.16). Catalysed by 2',3'-cyclic-nucleotide 2'-phosphodiesterase / 3'-nucleotidase: cpdB.
Guanosine 3'-phosphate => Guanosine. Guanosine 3'-phosphate + H2O <=> Guanosine + Orthophosphate (R02148, EC 3.1.3.6). Catalysed by 2',3'-cyclic-nucleotide 2'-phosphodiesterase / 3'-nucleotidase: cpdB; 5'/3'-nucleotidase: surE.
Adenylyl sulfate => P1,P4-Bis(5'-adenosyl)tetraphosphate. Adenylyl sulfate + ATP <=> Sulfate + P1,P4-Bis(5'-adenosyl)tetraphosphate (R01618, EC 2.7.7.53). Catalysed by ATP adenylyltransferase: KHP_0585.

## Modules complete in this genome
Adenine ribonucleotide biosynthesis, IMP => ADP,ATP (M00049)
Guanine ribonucleotide biosynthesis, IMP => GDP,GTP (M00050)
Deoxyribonucleotide biosynthesis, ADP/GDP/CDP/UDP => dATP/dGTP/dCTP/dUTP (M00053)
PRPP biosynthesis, ribose-5P => PRPP (M00005)
